MethanosarcinaMazei.mdl (vicru93/Community-scale-metabolic-modelling-in-AD): Propanoate metabolism
Organism: an organism or community that the file does not name
6 reactions and 16 genes.
The model file names no subsystems; reactions are grouped by the subsystem or pathway that their identifiers have in BiGG, VMH, KEGG or MetaCyc, so a group may be only a fragment of its pathway.

reaction | equation | compartment | EC | gene rule | PMID
rxn00675_c0: Propionyladenylate:CoA propionyltransferase | CoA + Propionyladenylate => AMP + H+ + Propionyl-CoA | cytosol | 6.2.1.1, 6.2.1.17 | Methanosarcina_Mazei_REF.CDS.1909_mRNA and Methanosarcina_Mazei_REF.CDS.1909 | -
rxn00670_c0: propanoyl-CoA:phosphate propanoyltransferase | Phosphate + Propionyl-CoA <=> CoA + Propionyl phosphate | cytosol | 2.3.1.8, 2.3.1.222, 2.3.1.- | Methanosarcina_Mazei_REF.CDS.1002_mRNA and Methanosarcina_Mazei_REF.CDS.1002 | -
rxn00669_c0: Propanoate:CoA ligase (ADP-forming) | ATP + CoA + Propionate => ADP + Phosphate + Propionyl-CoA | cytosol | 6.2.1.13 | Methanosarcina_Mazei_REF.CDS.1168 and Methanosarcina_Mazei_REF.CDS.1168_mRNA | -
rxn01710_c0: Propane-1,3-diol:NAD+ 1-oxidoreductase | NADH + H+ + Propanal <=> NAD + Optal | cytosol | 1.1.1.202, 1.1.1.1 | Methanosarcina_Mazei_REF.CDS.2493_mRNA and Methanosarcina_Mazei_REF.CDS.2493 | -
rxn14178_c0: 2-oxobutanoate:ferredoxin 2-oxidoreductase (CoA-propanoylating) | CoA + 2-Oxobutyrate + 2 Oxidizedferredoxin => CO2 + H+ + Propionyl-CoA + 2 Reducedferredoxin | cytosol | 1.2.7.1, 1.2.7.2 | Methanosarcina_Mazei_REF.CDS.4155_mRNA and Methanosarcina_Mazei_REF.CDS.4156 and Methanosarcina_Mazei_REF.CDS.4154 and Methanosarcina_Mazei_REF.CDS.4155 and Methanosarcina_Mazei_REF.CDS.4154_mRNA and Methanosarcina_Mazei_REF.CDS.4156_mRNA and Methanosarcina_Mazei_REF.CDS.4153_mRNA and Methanosarcina_Mazei_REF.CDS.4153 | -
rxn00738_c0: 1-aminocyclopropane-1-carboxylate aminohydrolase (isomerizing) | NH3 + 2-Oxobutyrate => 1-Aminocyclopropane-1-carboxylate + H2O | cytosol | 4.1.99.4, 3.5.99.7 | - | -

Genes: Methanosarcina_Mazei_REF.CDS.1002_mRNA, Methanosarcina_Mazei_REF.CDS.1002, Methanosarcina_Mazei_REF.CDS.1909_mRNA, Methanosarcina_Mazei_REF.CDS.1909, Methanosarcina_Mazei_REF.CDS.1168, Methanosarcina_Mazei_REF.CDS.1168_mRNA, Methanosarcina_Mazei_REF.CDS.2493_mRNA, Methanosarcina_Mazei_REF.CDS.2493, Methanosarcina_Mazei_REF.CDS.4155_mRNA, Methanosarcina_Mazei_REF.CDS.4156, Methanosarcina_Mazei_REF.CDS.4154, Methanosarcina_Mazei_REF.CDS.4155, Methanosarcina_Mazei_REF.CDS.4154_mRNA, Methanosarcina_Mazei_REF.CDS.4156_mRNA, Methanosarcina_Mazei_REF.CDS.4153_mRNA, Methanosarcina_Mazei_REF.CDS.4153